Polyketide sugar unit biosynthesis - Acetobacter pasteurianus IFO 3283-22
KEGG pathway apq00523
Organism: Acetobacter pasteurianus IFO 3283-22 (Prokaryotes > Bacteria > Alphaproteobacteria > Acetobacter)
The steps and any description are KEGG's general ones. This genome's genes are matched to them by orthology.
Class: Metabolism > Metabolism of terpenoids and polyketides

## dTDP-L-Rha biosynthesis, Glc-1P => dTDP-L-Rha (module M00793, complete in this genome)
(1) D-Glucose 1-phosphate => dTDP-glucose. dTTP + D-Glucose 1-phosphate <=> Diphosphate + dTDP-glucose (R02328, EC 2.7.7.24). Catalysed by glucose-1-phosphate thymidylyltransferase: APA22_18070, APA22_25910.
(2) dTDP-glucose => dTDP-4-oxo-6-deoxy-D-glucose. dTDP-glucose <=> dTDP-4-oxo-6-deoxy-D-glucose + H2O (R06513, EC 4.2.1.46). Catalysed by dTDP-glucose 4,6-dehydratase: APA22_18080, APA22_25900.
(3) dTDP-4-oxo-6-deoxy-D-glucose <=> dTDP-4-dehydro-beta-L-rhamnose (R06514, EC 5.1.3.13). Catalysed by dTDP-4-dehydrorhamnose 3,5-epimerase: APA22_25920.
(4) dTDP-4-dehydro-beta-L-rhamnose => dTDP-L-rhamnose. dTDP-L-rhamnose + NADP+ <=> dTDP-4-dehydro-beta-L-rhamnose + NADPH + H+ (R02777, EC 1.1.1.133). Catalysed by dTDP-4-dehydrorhamnose reductase: APA22_25930.

## Modules complete in this genome
  dTDP-L-Rha biosynthesis, Glc-1P => dTDP-L-Rha (M00793)
